Lplantarum.tcds.top4.gramPosN.cim8.manual (NoraBeier/cAAMsGEMs_of_SIHUMIx): Purine metabolism
Organism: an organism or community that the file does not name
4 reactions and 4 genes.
The model file names no subsystems; reactions are grouped by the subsystem or pathway that their identifiers have in BiGG, VMH, KEGG or MetaCyc, so a group may be only a fragment of its pathway.

- ATP + Deoxyadenosine => ADP + DAMP + H+ in the cytosol. Deoxyadenosine kinase (EC 2.7.1.145, 2.7.1.74, 2.7.1.76), encoded by lcl_CP039121_1_prot_QMW82685_1_1190 or lcl_CP039121_1_prot_QMW83698_1_2258.
- ATP + Deoxyguanosine => ADP + DGMP + H+ in the cytosol. Deoxyguanosine kinase (EC 2.7.1.113, 2.7.1.145, 2.7.1.74), encoded by lcl_CP039121_1_prot_QMW82685_1_1190 or lcl_CP039121_1_prot_QMW83698_1_2258.
- Guanosine + H2O => Guanine + D-Ribose in the cytosol. Ribosylpyrimidine nucleosidase (EC 3.2.2.1, 3.2.2.8), encoded by lcl_CP039121_1_prot_QMW82246_1_712.
- ATP + IDP <=> ADP + ITP in the cytosol. Nucleoside diphosphate kinase  ATPIDP (EC 2.7.4.6), encoded by lcl_CP039121_1_prot_QMW84264_1_2856.

Genes: lcl_CP039121_1_prot_QMW82685_1_1190, lcl_CP039121_1_prot_QMW83698_1_2258, lcl_CP039121_1_prot_QMW82246_1_712, lcl_CP039121_1_prot_QMW84264_1_2856